Polyketide sugar unit biosynthesis in Sinorhizobium fredii USDA 257
Subsystem of Path2Models BMID000000142285, a genome-scale metabolic model of Sinorhizobium fredii USDA 257. It holds 2 reactions and 3 genes.
The model assigns no subsystems; reactions are grouped by the KEGG pathway of their KEGG reaction, so a group may be only a fragment of its pathway. Arrows are two-way because the pipeline did not curate directions.

1. dTDP-4-dehydro-6-deoxy-D-glucose 3,5-epimerase, EC 5.1.3.13
   dTDP-4-dehydro-6-deoxy-L-mannose(2-) <-> dTDP-4-dehydro-6-deoxy-alpha-D-glucose  (intracellular)
   Genes: USDA257_c10750
   KEGG R06514

2. dTDPglucose 4,6-hydro-lyase, EC 4.2.1.46
   H2O + dTDP-4-dehydro-6-deoxy-alpha-D-glucose <-> dTDP-alpha-D-glucose  (intracellular)
   Genes: USDA257_c13340 or USDA257_c51150
   KEGG R06513

Genes: USDA257_c10750, USDA257_c13340, USDA257_c51150